Transport in Helicobacter pylori BM012S
Subsystem of 1407463.3 (emmamglass/Bacterial_Pathogens_GENRE_Database), a genome-scale metabolic model of Helicobacter pylori BM012S. It holds 46 reactions.
The model file names no subsystems; reactions are grouped by the subsystem or pathway that their identifiers have in BiGG, VMH, KEGG or MetaCyc, so a group may be only a fragment of its pathway.

reaction | equation | compartment | EC | gene rule | PMID
Light_rxn_2 | 3 Phosphate [extracellular] + 14 H+ [extracellular] + 3 ADP [cytosol] ⇌ 3 H2O [cytosol] + 3 ATP [cytosol] + 11 H+ [cytosol] | several | - | - | -
Dipeptide transport (gly-asn) | gly-L-asn [extracellular] ⇌ gly-L-asn [cytosol] | several | - | - | -
3-Methyl-2-oxopentanoate transport, diffusion, mitochondrial | 3MOP [extracellular] ⇌ 3MOP [cytosol] | several | - | - | -
calcium transport in/out via proton antiporter | Ca2+ [extracellular] + H+ [extracellular] ⇌ Ca2+ [cytosol] + H+ [cytosol] | several | 2.A.19.-.- | - | -
ADP:ATP exchange | Phosphate [extracellular] ⇌ ATP [cytosol] + ADP [cytosol] + Phosphate [cytosol] | several | - | - | -
Dipeptide transport (met-ala) | L-met-L-ala [extracellular] ⇌ L-met-L-ala [cytosol] | several | - | - | -
nitrite Reductase (Ubiquinole-8, periplasm) | Nitrite [extracellular] + 3 Ubiquinol-8 [extracellular] + H+ [extracellular] → 2 H2O [cytosol] + NH3 [cytosol] + 3 Ubiquinone-8 [cytosol] | several | - | - | -
Cotransport of L-histidine and H+ | 2 H+ [extracellular] + 2 L-Histidine [extracellular] ⇌ 2 H+ [cytosol] + 2 L-Histidine [cytosol] | several | - | - | -
rxn11327 | Histidine [extracellular] + H+ [extracellular] ⇌ H+ [cytosol] + L-Histidine [cytosol] | several | - | - | -
Squalene-2,3-epoxide endoplamic reticular transport | Squalene 2,3-oxide [extracellular] ⇌ Squalene 2,3-oxide [cytosol] | several | - | - | -
Co(III) Reductase: S. oneidensis | methymenaquinol 7 [extracellular] + 2 Co3+ [extracellular] ⇌ methylmenaquinone 7 [cytosol] + 2 H+ [cytosol] + 2 Co2+ [cytosol] | several | - | - | -
cobalt (Co+2) transport out via proton antiport (periplasm) | H+ [extracellular] + Co2+ [extracellular] ⇌ H+ [cytosol] + Co2+ [cytosol] | several | - | - | -
Manganese oxide reductase | Manganese(IV) oxide [extracellular] + 2 H+ [extracellular] + methymenaquinol 7 [extracellular] ⇌ 2 H2O [cytosol] + Mn2+ [cytosol] + methylmenaquinone 7 [cytosol] | several | - | - | -
manganese transport in via permease (no H+) | Mn2+ [extracellular] ⇌ Mn2+ [cytosol] | several | - | - | -
Tetrathionate Reductase | Tetrathionate [extracellular] + methymenaquinol 7 [extracellular] ⇌ 2 H2S2O3 [cytosol] + methylmenaquinone 7 [cytosol] | several | - | - | -
Tetrathionate Reductase | Tetrathionate [extracellular] + Ubiquinol-8 [extracellular] ⇌ 2 H2S2O3 [cytosol] + Ubiquinone-8 [cytosol] | several | - | - | -
Sulfite Reductase (methylmenaquinone) | Sulfite [extracellular] + 3 methymenaquinol 7 [extracellular] ⇌ 3 H2O [cytosol] + H2S [cytosol] + 3 methylmenaquinone 7 [cytosol] | several | - | - | -
- | CoproporphyrinogenIII [extracellular] ⇌ CoproporphyrinogenIII [cytosol] | several | - | - | -
Chloride/Proton Antiport | 2 Cl- [extracellular] + H+ [extracellular] ⇌ H+ [cytosol] + 2 Cl- [cytosol] | several | - | - | -
L-Aspartate Oxidase | H2O [extracellular] + Sulfite [extracellular] + 2 Cytochrome c3+ [extracellular] ⇌ Sulfate [cytosol] + 3 H+ [cytosol] + 2 Cytochrome c2+ [cytosol] | several | - | - | -
cytochrome-c reductase (ubiquinol8: 4 protons translocated) | 2 H+ [extracellular] + 2 Cytochrome c3+ [extracellular] + Ubiquinol-8 [extracellular] ⇌ 4 H+ [cytosol] + 2 Cytochrome c2+ [cytosol] + Ubiquinone-8 [cytosol] | several | 1.10.2.2 | - | -
Trans-Rxn4Lz-6867.Ce | Nitrite [extracellular] ⇌ Nitrite [cytosol] | several | - | - | -
Transport of dethiobiotin, mitochondrial | Dethiobiotin [extracellular] ⇌ Dethiobiotin [cytosol] | several | - | - | -
electrogenic potassium:proton antiport | 2 H+ [extracellular] + K+ [extracellular] ⇌ 2 H+ [cytosol] + K+ [cytosol] | several | - | - | -
magnesium (Mg+2) transport in/out via proton antiport (periplasm) | 2 H+ [extracellular] + Mg [extracellular] ⇌ 2 H+ [cytosol] + Mg [cytosol] | several | - | - | -
Mitochondrial thiamine pyrophosphate carrier 1 | TPP [extracellular] ⇌ TPP [cytosol] | several | - | - | -
Cotransport of L-alanine and H+ | 2 L-Alanine [extracellular] + 2 H+ [extracellular] ⇌ 2 L-Alanine [cytosol] + 2 H+ [cytosol] | several | - | - | -
L-tyrosine transport via diffusion (extracellular to periplasm) | L-Tyrosine [extracellular] ⇌ L-Tyrosine [cytosol] | several | - | - | -
L-lysine transport via diffusion (extracellular to periplasm) | L-Lysine [extracellular] ⇌ L-Lysine [cytosol] | several | - | - | -
Trans-Rxnbwi-115362.Ce.Maizeexp.Asn_Asn | L-Asparagine [extracellular] ⇌ L-Asparagine [cytosol] | several | - | - | -
sodium independent glutamine/arginine exchange | L-Arginine [extracellular] + L-Glutamine [extracellular] ⇌ L-Arginine [cytosol] + L-Glutamine [cytosol] | several | - | - | -
Cotransport of L-methionine and H+ | 2 L-Methionine [extracellular] + 2 H+ [extracellular] ⇌ 2 L-Methionine [cytosol] + 2 H+ [cytosol] | several | - | - | -
Na+/Proline-L Symporter | L-Proline [extracellular] + Na+ [extracellular] ⇌ L-Proline [cytosol] + Na+ [cytosol] | several | - | - | -
Trans-Rxnavi-26568.Ce | O2 [extracellular] ⇌ O2 [cytosol] | several | - | - | -
aspartate-glutamate peroxisomal shuttle | L-Glutamate [extracellular] + L-Aspartate [extracellular] ⇌ L-Glutamate [cytosol] + L-Aspartate [cytosol] | several | - | - | -
Cotransport of L-leucine and H+ | 2 H+ [extracellular] + 2 L-Leucine [extracellular] ⇌ 2 H+ [cytosol] + 2 L-Leucine [cytosol] | several | - | - | -
Cotransport of L-glycine and H+ | 2 Glycine [extracellular] + 2 H+ [extracellular] ⇌ 2 Glycine [cytosol] + 2 H+ [cytosol] | several | - | - | -
D-glucose transport via PEP:Pyr PTS (periplasm) | D-Glucose [extracellular] + Phosphoenolpyruvate [cytosol] → Pyruvate [cytosol] + D-glucose-6-phosphate [cytosol] | several | - | - | -
L-Isoleucine Transport In Via Sodium Symport | L-Isoleucine [extracellular] + Na+ [extracellular] ⇌ L-Isoleucine [cytosol] + Na+ [cytosol] | several | - | - | -
L-threonine  via sodium symport (periplasm) | L-Threonine [extracellular] + Na+ [extracellular] ⇌ L-Threonine [cytosol] + Na+ [cytosol] | several | - | - | -
Cotransport of L-serine and H+ | 2 L-Serine [extracellular] + 2 H+ [extracellular] ⇌ 2 L-Serine [cytosol] + 2 H+ [cytosol] | several | - | - | -
Trans-Rxnbwi-115637.Ce.Maizeexp.Trp_Trp | L-Tryptophan [extracellular] + H+ [extracellular] ⇌ L-Tryptophan [cytosol] + H+ [cytosol] | several | 2.A.3.1.- | - | -
L-Valine Transport In Via Sodium Symport | L-Valine [extracellular] + Na+ [extracellular] ⇌ L-Valine [cytosol] + Na+ [cytosol] | several | - | - | -
Ferric Iron Updtake (Oxidizing), Plasma Membrane | O2 [extracellular] + 4 H+ [extracellular] + 4 Fe2+ [extracellular] ⇌ 2 H2O [cytosol] + 4 fe3 [cytosol] | several | - | - | -
Cotransport of L-cysteine and H+ | 2 H+ [extracellular] + 2 L-Cysteine [extracellular] ⇌ 2 H+ [cytosol] + 2 L-Cysteine [cytosol] | several | - | - | -
Cotransport of L-phenylalanine and H+ | 2 L-Phenylalanine [extracellular] + 2 H+ [extracellular] ⇌ 2 L-Phenylalanine [cytosol] + 2 H+ [cytosol] | several | - | - | -